One subsystem of GCA_003315195.1 (dienerlab/2026_strain_course), a genome-scale metabolic model of an organism or community that the file does not name: 4 reactions and 1 gene.

reaction | equation | compartment | EC | gene rule | PMID
5-Methyltetrahydropteroyltri-L-glutamate:L-homocysteine S-methyltransferase | Homocysteine + 5-Methyltetrahydropteroyltri-L-glutamate → L-Methionine + Tetrahydropteroyltri-L-glutamate | cytosol | 2.1.1.14 | - | -
ATP:L-methionine S-adenosyltransferase | H2O + ATP + L-Methionine → PPi + Phosphate + H+ + S-Adenosyl-L-methionine | cytosol | 2.5.1.6 | QNRV01000044_1_6 | -
5-methyltetrahydropteroyltri-L-glutamate:L-selenohomocysteine Se-methyltransferase | 5-Methyltetrahydropteroyltri-L-glutamate + Selenohomocysteine ⇌ Tetrahydropteroyltri-L-glutamate + Selenomethionine | cytosol | 2.1.1.14 | - | -
ATP:L-selenomethione S-adenosyltransferase | H2O + ATP + Selenomethionine → PPi + Phosphate + H+ + Se-Adenosylselenomethionine | cytosol | 2.5.1.6 | QNRV01000044_1_6 | -

Subsystem: S-adenosyl-L-methionine salvage I